A KEGG organism pathway
Organism: Rhodococcus sp. M8 (Prokaryotes > Bacteria > Actinomycetota > Rhodococcus)
Projected from a reference pathway through KEGG orthologs, so not all of it need apply to this organism.
Only part of this genome's gene assignments is listed here.

Reactions
3-Oxo-OPC8-CoA => OPC6-CoA. OPC6-CoA + Acetyl-CoA <=> CoA + 3-Oxo-OPC8-CoA (R07891, EC 2.3.1.16). Catalysed by acetyl-CoA acyltransferase: ISO16_15385, ISO16_19685.
3-Oxo-OPC6-CoA => OPC4-CoA. OPC4-CoA + Acetyl-CoA <=> CoA + 3-Oxo-OPC6-CoA (R07895, EC 2.3.1.16). Catalysed by acetyl-CoA acyltransferase: ISO16_15385, ISO16_19685.
3-Oxo-OPC4-CoA => (+)-7-Isojasmonic acid CoA. (+)-7-Isojasmonic acid CoA + Acetyl-CoA <=> CoA + 3-Oxo-OPC4-CoA (R07899, EC 2.3.1.16). Catalysed by acetyl-CoA acyltransferase: ISO16_15385, ISO16_19685.

Name of this pathway: alpha-Linolenic acid metabolism - Rhodococcus sp. M8
KEGG pathway rhmm00592
Class: Metabolism > Lipid metabolism
